iMR1_799_KBase_model (landml/DemoData): Arginine and proline metabolism
Organism: Shewanella oneidensis MR-1
30 reactions and 26 genes.
The model file names no subsystems; reactions are grouped by the subsystem or pathway that their identifiers have in BiGG, VMH, KEGG or MetaCyc, so a group may be only a fragment of its pathway.

1. acetylornithine_deacetylase, EC 3.5.1.14, 3.5.1.16
   H2O + N-Acetylornithine → Ornithine + Acetate  (cytosol_0)
   Genes: SO_3749

2. ornithine_carbamoyltransferase, EC 2.1.3.3
   Carbamoylphosphate + Ornithine ⇌ H+ + Phosphate + Citrulline  (cytosol_0)
   Genes: SO_0277

3. argininosuccinate_synthase, EC 6.3.4.5
   L-Aspartate + ATP + Citrulline → AMP + L-Argininosuccinate + PPi + H+  (cytosol_0)
   Genes: SO_0278

4. argininosuccinate_lyase, EC 4.3.2.1
   L-Argininosuccinate ⇌ Fumarate + L-Arginine  (cytosol_0)
   Genes: SO_0279

5. arginine_decarboxylase, EC 4.1.1.19
   L-Arginine + H+ → Agmatine + CO2  (cytosol_0)
   Genes: SO_1870

6. Arginine_succinyltransferase, EC 2.3.1.109
   L-Arginine + Succinyl-CoA → N2-Succinyl-L-arginine + CoA + H+  (cytosol_0)
   Genes: SO_0618

7. Succinylarginine_dihydrolase, EC 3.5.3.23
   N2-Succinyl-L-arginine + 2 H2O + 2 H+ → N2-Succinyl-L-ornithine + 2 NH3 + CO2  (cytosol_0)
   Genes: SO_2706

8. Succinylornithine_transaminase, EC 2.6.1.81
   N2-Succinyl-L-ornithine + 2-Oxoglutarate → L-Glutamate + N-Succinyl-L-glutamate 5-semialdehyde  (cytosol_0)
   Genes: SO_0617

9. N acetylglutamate synthase, EC 2.3.1.1
   L-Glutamate + Acetyl-CoA → CoA + N-Acetyl-L-glutamate + H+  (cytosol_0)
   Genes: SO_4245

10. acetylglutamate_kinase, EC 2.7.2.8
   N-Acetyl-L-glutamate + ATP → n-acetylglutamyl-phosphate + ADP  (cytosol_0)
   Genes: SO_0276

11. N acetyl g glutamyl phosphate reductase, EC 1.2.1.38
   NADP + 2-Acetamido-5-oxopentanoate + Phosphate ⇌ n-acetylglutamyl-phosphate + NADPH + H+  (cytosol_0)
   Genes: SO_0275

12. acetylornithine_transaminase, EC 2.6.1.11
   2-Oxoglutarate + N-Acetylornithine ⇌ L-Glutamate + 2-Acetamido-5-oxopentanoate  (cytosol_0)
   Genes: SO_0617

13. glutamate 5 kinase, EC 2.7.2.11
   L-Glutamate + ATP → L-Glutamyl 5-phosphate + ADP  (cytosol_0)
   Genes: SO_1121

14. glutamate 5 semialdehyde dehydrogenase, EC 1.2.1.41
   L-Glutamyl 5-phosphate + NADPH + H+ → L-Glutamate5-semialdehyde + NADP + Phosphate  (cytosol_0)
   Genes: SO_1122

15. 2 keto 4 methylthiobutyrate transamination, EC 2.6.1.5, 2.6.1.57
   L-Glutamate + 4-methylthio 2-oxobutyrate → L-Methionine + 2-Oxoglutarate  (cytosol_0)
   Genes: unknown gene

16. 4 aminobutyrate transaminase, EC 2.6.1.19
   2-Oxoglutarate + GABA → 4-Oxobutanoate + L-Glutamate  (cytosol_0)
   Genes: SO_1276

17. Succinylglutamic semialdehyde dehydrogenase, EC 1.2.1.71
   NAD + H2O + N-Succinyl-L-glutamate 5-semialdehyde → NADH + 2 H+ + N-Succinyl-L-glutamate  (cytosol_0)
   Genes: SO_0619

18. Succinylglutamate_desuccinylase, EC 3.5.1.96
   H2O + N-Succinyl-L-glutamate → L-Glutamate + Succinate  (cytosol_0)
   Genes: SO_2338

19. ornithine_decarboxylase, EC 4.1.1.17
   Ornithine + H+ → Putrescine + CO2  (cytosol_0)
   Genes: SO_0314 or SO_4136

20. spermidine_synthase, EC 2.5.1.16
   Putrescine + S-Adenosylmethioninamine → Spermidine + 5-Methylthioadenosine + H+  (cytosol_0)
   Genes: SO_3763

21. methylthioadenosine_nucleosidase, EC 3.2.2.16, 3.2.2.9
   H2O + 5-Methylthioadenosine → 5-Methylthio-D-ribose + Adenine  (cytosol_0)
   Genes: SO_1322 or SO_3705

22. 5 methylthioribose kinase, EC 2.7.1.100
   5-Methylthio-D-ribose + ATP → ADP + H+ + methylthioribose-1-phosphate  (cytosol_0)
   Genes: unknown gene

23. 5 methylthioribose 1 phosphate isomerase, EC 5.3.1.23
   methylthioribose-1-phosphate ⇌ methylthioribulose-1-phosphate  (cytosol_0)
   Genes: unknown gene

24. 5 Methylthio 5 deoxy D ribulose 1 phosphate dehydratase, EC 4.2.1.109
   methylthioribulose-1-phosphate → H2O + 2,3-diketo5-methylthio-1-phosphopentane  (cytosol_0)
   Genes: unknown gene

25. 2 3 diketo 5 methylthio 1 phosphopentane degradation reaction
   H2O + 2,3-diketo5-methylthio-1-phosphopentane + O2 → Formate + 4-methylthio 2-oxobutyrate + 2 H+ + Phosphate  (cytosol_0)
   Genes: unknown gene

26. 2 3 diketo 5 methylthio 1 phosphopentane degradation reaction
   3 H2O + 2,3-diketo5-methylthio-1-phosphopentane → Formate + 4-methylthio 2-oxobutyrate + 6 H+ + Phosphate  (cytosol_0)
   Genes: unknown gene

27. Adenosylmethionine_decarboxylase, EC 4.1.1.50
   S-Adenosyl-L-methionine + H+ ⇌ CO2 + S-Adenosylmethioninamine  (cytosol_0)
   Genes: SO_1871

28. carbamoyl phosphate synthase glutamine hydrolysing, EC 6.3.5.5
   L-Glutamine + H2CO3 + H2O + 2 ATP → L-Glutamate + Carbamoylphosphate + 2 ADP + 2 H+ + Phosphate  (cytosol_0)
   Genes: (SO_1141) and (SO_1142)

29. 1 pyrroline 5 carboxylate dehydrogenase, EC 1.2.1.88, 1.5.1.12
   1-Pyrroline-5-carboxylate + NAD + 2 H2O → L-Glutamate + NADH + H+  (cytosol_0)
   Genes: SO_3774

30. pyrroline 5 carboxylate reductase, EC 1.5.1.2
   1-Pyrroline-5-carboxylate + NADPH + 2 H+ → NADP + L-Proline  (cytosol_0)
   Genes: SO_3354

Genes: SO_1276, SO_0276, SO_4245, SO_3749, SO_0617, SO_1871, SO_0275, SO_1870, SO_0279, SO_0278, SO_0618, SO_1141, SO_1142, SO_1122, SO_1121, SO_1322, SO_3705, SO_0277, SO_0314, SO_4136, SO_3774, SO_3354, SO_2706, SO_2338, SO_0619, SO_3763